Pentose phosphate pathway in Porphyromonas gingivalis
Subsystem of 837.83 (emmamglass/PATHGENN), a genome-scale metabolic model of Porphyromonas gingivalis. It holds 10 reactions and 13 genes.
The model file names no subsystems; reactions are grouped by the subsystem or pathway that their identifiers have in BiGG, VMH, KEGG or MetaCyc, so a group may be only a fragment of its pathway.
The model names genes by KEGG entries, such as salx:SALLE_v1c03860. These are probably homologs, not this organism's own genes.

- Ribose 1-phosphate <-> alpha-D-Ribose 5-phosphate in the cytosol. Phosphoglucomutase (EC 5.4.2.2, 5.4.2.7), encoded by salx:SALLE_v1c03860 or pgt:PGTDC60_0283.
- D-Xylulose5-phosphate + alpha-D-Ribose 5-phosphate <-> Glyceraldehyde3-phosphate + Sedoheptulose7-phosphate in the cytosol. Transketolase (EC 2.2.1.1), encoded by pgi:PG_1748.
- Glyceraldehyde3-phosphate + Sedoheptulose7-phosphate <-> D-fructose-6-phosphate + D-Erythrose4-phosphate in the cytosol. Transaldolase (EC 2.2.1.2), encoded by pgi:PG_0230.
- D-Xylulose5-phosphate + D-Erythrose4-phosphate <-> Glyceraldehyde3-phosphate + 6-O-phosphonato-beta-D-fructofuranose in the cytosol. D-Fructose 6-phosphate:D-glyceraldehyde-3-phosphate glycolaldehyde transferase (EC 2.2.1.1), encoded by pgi:PG_1748.
- deoxyribose-5-phosphate <-> Acetaldehyde + Glyceraldehyde3-phosphate in the cytosol. 2-Deoxy-D-Ribose-5-Phosphate Acetaldehyde-Lyase (D-Glyceraldehyde-3-Phosphate-Forming) (EC 4.1.2.4), encoded by pgi:PG_1996.
- ribose-5-phosphate + ATP <-> PRPP + AMP + H+ in the cytosol. 5-phosphoribose pyrophosphorylase (EC 2.7.6.1), encoded by pgi:PG_2097.
- ribose-5-phosphate <-> D-Ribulose5-phosphate in the cytosol. 5-phosphoribose isomerase (EC 5.3.1.6), encoded by pgi:PG_1747 or pcay:FRD00_24375.
- D-Ribulose5-phosphate <-> D-Xylulose5-phosphate in the cytosol. Erythrose-4-Phosphate Epimerase (EC 5.1.3.1), encoded by pgi:PG_1595.
- ATP + Glycerate <-> ADP + H+ + 2-Phospho-D-glycerate in the cytosol. ATP:(R)-glycerate 2-phosphotransferase (EC 2.7.1.-, 2.7.1.165, 2.7.1.31), encoded by bun:Bun01g_23760 or caer:CSV91_07250 or pgi:PG_1859.
- Gluconolactone + H2O <-> GLCN + H+ in the cytosol. D-Glucono-1,5-lactone lactonohydrolase (EC 3.1.1.17), encoded by psl:Psta_4204.

Genes: pgi:PG_0230, salx:SALLE_v1c03860, pgt:PGTDC60_0283, pgi:PG_2097, pgi:PG_1748, pgi:PG_1595, pgi:PG_1747, pcay:FRD00_24375, pgi:PG_1996, bun:Bun01g_23760, caer:CSV91_07250, pgi:PG_1859, psl:Psta_4204